One subsystem of SRR9275458.asm1 (Gibbons-Lab/2021_microbiome_course_data), a genome-scale metabolic model of an organism or community that the file does not name: 4 reactions and 3 genes.
The model file names no subsystems; reactions are grouped by the subsystem or pathway that their identifiers have in BiGG, VMH, KEGG or MetaCyc, so a group may be only a fragment of its pathway.

reaction | equation | compartment | EC | gene rule | PMID
2-dehydro-3-deoxy-phosphogluconate aldolase | 4 Hydroxy 2 oxoglutarate ⇌ Glyoxylate + Pyruvate | cytosol | 4.1.3.16, 4.1.3.42 | - | -
Glyoxylate oxidase | Glyoxylate + H2O + Nicotinamide adenine dinucleotide → 2 H+ + Nicotinamide adenine dinucleotide - reduced + Oxalate | cytosol | - | k141_25_206 | -
Serine-glyoxilate aminotransferase | Glyoxylate + L-Serine ⇌ Glycine + Hydroxypyruvate | cytosol | 2.6.1.45 | - | -
(3R)-3-Hydroxybutanoyl-CoA hydro-lyase | (R)-3-Hydroxybutyryl-CoA ⇌ Crotonoyl-CoA + H2O | cytosol | 4.2.1.55 | k141_23_232 or k141_23_233 | -

Subsystem: Glyoxylate and dicarboxylate metabolism